reduced_model_ZeLa_P6_Bio144 (LewisLabUCSD/iCHO3K): FATTY ACID METABOLISM (part 4 of 7)
Organism: an organism or community that the file does not name
1294 reactions and 130 genes.

reaction | equation | compartment | EC | gene rule | PMID
Enoyl Coenzyme A Hydratase | 8 h2o + 8 CoA + 8 NAD+ + 5 FAD + (9Z,12Z,15Z-Octadecatrienoyl) coenzyme A => 9 acetyl-coa + 8 H+ + 8 NADH + 5 FADH2 | mitochondrion | - | Hsd17b10 or Acadvl or Acadl or Acadm or Echs1 or Hadhb or Acaa2 or Acad9 | -
carnitine O-palmitoyltransferase | l-carnitine + gamma-linolenoyl-coa <=> CoA + gamma-linolenyl carnitine | cytosol | - | Cpt1c or Cpt1b or Cpt1a | -
transport into the mitochondria (carnitine) | gamma-linolenyl carnitine [cytosol] => gamma-linolenyl carnitine [mitochondrion] | several | - | Slc25a20 | -
carnitine transferase | CoA + gamma-linolenyl carnitine => l-carnitine + gamma-linolenoyl-coa | mitochondrion | - | Cpt2 | -
carnitine O-palmitoyltransferase | l-carnitine + nervonyl coenzyme a <=> CoA + nervonyl carnitine; cis-15-tetracosenoyl carnitin 24:1 cis, | cytosol | - | Cpt1c or Cpt1b or Cpt1a | -
transport into the mitochondria (carnitine) | nervonyl carnitine; cis-15-tetracosenoyl carnitin 24:1 cis, [cytosol] => nervonyl carnitine; cis-15-tetracosenoyl carnitin 24:1 cis, [mitochondrion] | several | - | Slc25a20 | -
carnitine transferase | CoA + nervonyl carnitine; cis-15-tetracosenoyl carnitin 24:1 cis, => l-carnitine + nervonyl coa; (z)-tetracos-15-enoyl coa | mitochondrion | - | Cpt2 | -
transport of 11-octadecenoyl carnitine into the mitochondrial matrix | l-carnitine + cis-vaccenoyl CoA <=> CoA + 11-octadecenoyl carnitine | cytosol | - | Cpt1a or Cpt1b or Cpt1c | -
transport of 11-octadecenoyl carnitine into the mitochondrial matrix | 11-octadecenoyl carnitine [cytosol] <=> 11-octadecenoyl carnitine [mitochondrion] | several | - | Slc25a20 | -
transport of 11-octadecenoyl carnitine into the mitochondrial matrix | CoA + 11-octadecenoyl carnitine => l-carnitine + cis-vaccenoyl CoA | mitochondrion | - | Cpt2 | -
acyl-CoA dehydrogenase (n-c18:1(n-7)) | FAD + cis-vaccenoyl CoA => FADH2 + (2E,9Z)-octadecadienoyl-CoA(4-) | mitochondrion | - | Acadm or Acadl or Acadvl or Acad9 | -
acyl-coenzyme A thioesterase (n-C18:1CoA) | h2o + cis-vaccenoyl CoA => CoA + H+ + trans-vaccenate | mitochondrion | - | Acot7 or Acot11 or Acot13 or Them4 or Them5 | -
Beta oxidation fatty acid | h2o + CoA + NAD+ + FAD + cis-vaccenoyl CoA => acetyl-coa + H+ + NADH + FADH2 + 9e-hexadecenoyl coenzyme a | mitochondrion | - | (Acadl or Acadvl) and Hadha and Hadhb | -
Beta oxidation fatty acid | h2o + CoA + NAD+ + FAD + 9e-hexadecenoyl coenzyme a => acetyl-coa + H+ + NADH + FADH2 + cis-7-tetradecenoyl-CoA | mitochondrion | - | (Acadvl or Acadl) and Hadha and Hadhb | -
Fatty Acid Beta Oxidation (C18:1->C16:1), Mitochondrial | h2o + CoA + NAD+ + FAD + cis-vaccenoyl CoA => acetyl-coa + H+ + NADH + FADH2 + hexadec-2-enoyl-CoA | mitochondrion | - | (Acadl or Acadvl) and Hadha and Hadhb | -
carnitine fatty-acyl transferase | l-carnitine + pentadecanoyl coenzyme a <=> CoA + pendtadenoyl carnitine | cytosol | - | Cpt1a or Cpt1b or Cpt1c | -
pentadecanoate transport into the mitochondria | pendtadenoyl carnitine [cytosol] => pendtadenoyl carnitine [mitochondrion] | several | - | Slc25a20 | -
pentadecanoate transport into the mitochondria | CoA + pendtadenoyl carnitine => l-carnitine + pentadecanoyl coenzyme a | mitochondrion | - | Cpt2 | -
Malonylcoa->Malonylcarnitine | H+ + l-carnitine + malonyl coa c24h33n7o19p3s <=> CoA + Malonylcarnitine | cytosol | - | Cpt1b or Cpt1a or Cpt1c or Cpt2 | -
carnitine fatty-acyl transferase | l-carnitine + rtotal2coa c <=> CoA + rtotal2crn | cytosol | - | Cpt1c or Cpt1b or Cpt1a | -
R group transport into the mitochondria | rtotal2crn [cytosol] => rtotal2crn [mitochondrion] | several | - | Slc25a20 | -
R group transport into the mitochondria | CoA + rtotal2crn => l-carnitine + rtotal2coa | mitochondrion | - | Cpt2 | -
carnitine fatty-acyl transferase | l-carnitine + rtotal3coa c <=> CoA + rtotal3crn c | cytosol | - | Cpt1c or Cpt1b or Cpt1a | -
R group transport into the mitochondria | rtotal3crn c [cytosol] => rtotal3crn c [mitochondrion] | several | - | Slc25a20 | -
R group transport into the mitochondria | CoA + rtotal3crn c => l-carnitine + rtotal3coa c | mitochondrion | - | Cpt2 | -
carnitine fatty-acyl transferase | rtotalcoa c + l-carnitine <=> CoA + rtotalcrn | cytosol | - | Cpt1c or Cpt1b or Cpt1a | -
R group transport into the mitochondria | rtotalcrn [cytosol] => rtotalcrn [mitochondrion] | several | - | Slc25a20 | -
R group transport into the mitochondria | CoA + rtotalcrn => l-carnitine + rtotalcoa | mitochondrion | - | Cpt2 | -
carnitine O-palmitoyltransferase | l-carnitine + stearidonyl coenzyme a <=> CoA + stearidonyl carnitine | cytosol | - | Cpt1c or Cpt1b or Cpt1a | -
transport into the mitochondria (carnitine) | stearidonyl carnitine [cytosol] => stearidonyl carnitine [mitochondrion] | several | - | Slc25a20 | -
carnitine transferase | CoA + stearidonyl carnitine => l-carnitine + stearidonyl coenzyme a | mitochondrion | - | Cpt2 | -
carnitine O-palmitoyltransferase | l-carnitine + tetracosapentaenoyl coenzyme a, n-3 <=> CoA + tetracosapentaenoyl carnitine 3 | cytosol | - | Cpt1c or Cpt1b or Cpt1a | -
transport into the mitochondria (carnitine) | tetracosapentaenoyl carnitine 3 [cytosol] => tetracosapentaenoyl carnitine 3 [mitochondrion] | several | - | Slc25a20 | -
carnitine transferase | CoA + tetracosapentaenoyl carnitine 3 => l-carnitine + tetracosapentaenoyl coenzyme a, n-3 | mitochondrion | - | Cpt2 | -
carnitine O-palmitoyltransferase | l-carnitine + tetracosapentaenoyl coenzyme a, n-6 <=> CoA + tetracosapentaenoyl carnitine 6 | cytosol | - | Cpt1c or Cpt1b or Cpt1a | -
transport into the mitochondria (carnitine) | tetracosapentaenoyl carnitine 6 [cytosol] => tetracosapentaenoyl carnitine 6 [mitochondrion] | several | - | Slc25a20 | -
carnitine transferase | CoA + tetracosapentaenoyl carnitine 6 => l-carnitine + tetracosapentaenoyl coenzyme a, n-6 | mitochondrion | - | Cpt2 | -
acyl-CoA dehydrogenase (n-6,C24:5) | FAD + tetracosapentaenoyl coenzyme a, n-6 => FADH2 + (6Z,9Z,12Z,15Z)-tetracosahexaenoyl-CoA | mitochondrion | - | Acadvl | -
3-hydroxyacyl-CoA dehydratase (n-6,C24:5) | h2o + (6Z,9Z,12Z,15Z)-tetracosahexaenoyl-CoA <=> (S)-3-hydroxy-(6Z,9Z,12Z,15Z,18Z)-tetracosapentaenoyl-CoA | mitochondrion | - | Hadha | -
3-hydroxyacyl-CoA dehydrogenase (n-6,C24:5) | NAD+ + (S)-3-hydroxy-(6Z,9Z,12Z,15Z,18Z)-tetracosapentaenoyl-CoA => H+ + NADH + (6Z,9Z,12Z,15Z,18Z)-3-oxotetracosapentaenoyl-CoA(4-) | mitochondrion | - | Hadha | -
acetyl-CoA C-acyltransferase (n-6,C24:5) | CoA + (6Z,9Z,12Z,15Z,18Z)-3-oxotetracosapentaenoyl-CoA(4-) => acetyl-coa + docosa-4,7,10,13,16-pentaenoyl coenzyme a | mitochondrion | - | Acaa2 or Hadhb | -
carnitine O-palmitoyltransferase | l-carnitine + tetracosatetraenoyl coenzyme a <=> CoA + tetracosatetraenoyl carnitine | cytosol | - | Cpt1c or Cpt1b or Cpt1a | -
transport into the mitochondria (carnitine) | tetracosatetraenoyl carnitine [cytosol] => tetracosatetraenoyl carnitine [mitochondrion] | several | - | Slc25a20 | -
carnitine transferase | CoA + tetracosatetraenoyl carnitine => l-carnitine + tetracosatetraenoyl coenzyme a | mitochondrion | - | Cpt2 | -
acyl-CoA dehydrogenase (n-6,C24:4) | FAD + tetracosatetraenoyl coenzyme a => FADH2 + 2-trans-9,12,15,18-all-cis-tetracosapentaenoyl-coa | mitochondrion | - | Acadvl | -
3-hydroxyacyl-CoA dehydratase (n-6,C24:4) | h2o + 2-trans-9,12,15,18-all-cis-tetracosapentaenoyl-coa <=> 3(s)-hydroxy-tetracosa-12,15,18,21-all-cis-tetraenoyl-coa | mitochondrion | - | Hadha | -
3-hydroxyacyl-CoA dehydrogenase (n-6,C24:4) | NAD+ + 3(s)-hydroxy-tetracosa-12,15,18,21-all-cis-tetraenoyl-coa => H+ + NADH + 3-oxo-tetracosa-9,12,15,18-all-cis-tetraenoyl-coa | mitochondrion | - | Hadha | -
acetyl-CoA C-acyltransferase (n-6,C24:4) | CoA + 3-oxo-tetracosa-9,12,15,18-all-cis-tetraenoyl-coa => acetyl-coa + adrenyl coenzyme a | mitochondrion | - | Acaa2 or Hadhb | -
carnitine O-palmitoyltransferase | l-carnitine + timnodonyl coenzyme a <=> CoA + O-timnodonyl-L-carnitine | cytosol | - | Cpt1b or Cpt1a or Cpt1c or Cpt2 | -
transport into the mitochondria (carnitine) | O-timnodonyl-L-carnitine [cytosol] => O-timnodonyl-L-carnitine [mitochondrion] | several | - | Slc25a20 | -
carnitine transferase | CoA + O-timnodonyl-L-carnitine => l-carnitine + timnodonyl coenzyme a | mitochondrion | - | Cpt2 | -
acyl-CoA thioesterase (C18:32) | h2o + (9Z,12Z,15Z-Octadecatrienoyl) coenzyme A => H+ + CoA + alpha-linolenic acid, c18:3, n-3 | cytosol | - | Acot7 or Acot11 or Acot13 or LOC100773433 | -
fatty-acid--CoA ligase | atp c10h12n5o13p3 + CoA + alpha-linolenic acid, c18:3, n-3 => amp c10h12n5o7p + diphosphate + (9Z,12Z,15Z-Octadecatrienoyl) coenzyme A | cytosol | 6.2.1.3 | Acsl1 or Acsl3 or Acsbg1 or Acsl4 or Acsl6 or LOC100772169 or Acsbg2 or Acsl5 or LOC100773414 or Slc27a3 | -
HMR 2472 | H+ + o2 + NADPH + (9Z,12Z,15Z-Octadecatrienoyl) coenzyme A => 2 h2o + NADP+ + stearidonyl coenzyme a | cytosol | - | Fads2 or Fads1 or Fads3 | -
fatty-acid--CoA ligase | atp c10h12n5o13p3 + CoA + stearidonic acid c18:4, n-3 <=> amp c10h12n5o7p + diphosphate + stearidonyl coenzyme a | cytosol | - | Acsl1 or Acsl3 or Acsbg1 or Acsl4 or Acsl6 or LOC100772169 or Acsbg2 or Acsl5 or LOC100773414 or Slc27a3 | -
acyl-CoA thioesterase (C18:4) | h2o + stearidonyl coenzyme a => H+ + CoA + stearidonic acid c18:4, n-3 | cytosol | - | Acot7 or Acot11 or Acot13 or LOC100773433 | -
Long-Chain-Fatty-Acid---Coa Ligase | atp c10h12n5o13p3 + 8 H+ + CoA + stearidonic acid c18:4, n-3 => amp c10h12n5o7p + diphosphate + stearoyl-coa (n-c18:0coa) | cytosol | - | Slc27a1 or Slc27a4 or Acsl4 or Acsl3 or Acsbg2 or Slc27a2 or Acsl1 or Acsl6 or Acsl5 or Acsbg1 or Slc27a3 | -
Stearoyl Coenzyme A 9-Desaturase | H+ + o2 + NADPH + stearoyl-coa (n-c18:0coa) => 2 h2o + NADP+ + (7Z)-octadecenoyl-CoA | cytosol | - | LOC100750890 or Scd5 | -
Palmitoyl Coenzyme A Hydrolase | h2o + (7Z)-octadecenoyl-CoA => H+ + CoA + 7z-octadecenoic acid | cytosol | - | LOC100753222 or LOC100753824 or Acot7 or Baat or LOC100756541 or Them5 or Them4 or LOC100772859 or LOC100773433 or LOC118238884 | -
Long-Chain-Fatty-Acid Coenzyme A Ligase | atp c10h12n5o13p3 + CoA + 7z-octadecenoic acid <=> amp c10h12n5o7p + diphosphate + 13z-octadecenoyl coenzyme a | cytosol | - | Acsl4 or Acsbg1 or Acsl3 or Acsbg2 or Slc27a2 or Acsl1 or Acsl6 or Acsl5 | -
Long-Chain-Fatty-Acid Coenzyme A Ligase | atp c10h12n5o13p3 + CoA + 13z-octadecenoic acid <=> amp c10h12n5o7p + diphosphate + 13z-octadecenoyl coenzyme a | cytosol | - | Acsl4 or Acsbg1 or Acsl3 or Acsbg2 or Slc27a2 or Acsl1 or Acsl6 or Acsl5 | -
Palmitoyl Coenzyme A Hydrolase | h2o + 13z-octadecenoyl coenzyme a => H+ + CoA + 13z-octadecenoic acid | cytosol | - | LOC100753222 or LOC100753824 or Acot7 or Baat or LOC100756541 or Them5 or Them4 or LOC100772859 or LOC100773433 or LOC118238884 | -
Very-Long-Chain 3-Oxoacyl Coenzyme A Synthase | H+ + malonyl coa c24h33n7o19p3s + (7Z)-octadecenoyl-CoA => co2 + CoA + (9Z)-3-oxoicosenoyl-CoA(4-) | cytosol | - | Elovl5 or Elovl1 or Elovl4 or Elovl3 or Elovl7 or LOC100763438 or Elovl2 | -
Very-Long-Chain 3-Oxoacyl Coenzyme A Reductase | H+ + NADPH + (9Z)-3-oxoicosenoyl-CoA(4-) => NADP+ + 3(s)-hydroxy-9-cis-eicosenoyl coenzyme a | cytosol | - | Hsd17b12 | -
Very-Long-Chain (3R)-3-Hydroxyacyl Coenzyme A Dehydratase | 3(s)-hydroxy-9-cis-eicosenoyl coenzyme a => h2o + trans,cis-2,9-eicosadienoyl coenzyme a | cytosol | - | Hacd3 or Higd2a or Hacd1 or Hacd4 or Hacd2 | -
Very-Long-Chain Enoyl Coenzyme A Reductase | H+ + NADPH + trans,cis-2,9-eicosadienoyl coenzyme a => NADP+ + 9z-eicosenoyl coenzyme a | cytosol | - | Tecr or Tecrl | -
Long-Chain-Fatty-Acid Coenzyme A Ligase | atp c10h12n5o13p3 + CoA + 9z-eicosenoic acid <=> amp c10h12n5o7p + diphosphate + 9z-eicosenoyl coenzyme a | cytosol | - | Acsl4 or Acsbg1 or Acsl3 or Acsbg2 or Slc27a2 or Acsl1 or Acsl6 or Acsl5 | -
Palmitoyl Coenzyme A Hydrolase | h2o + 9z-eicosenoyl coenzyme a => H+ + CoA + 9z-eicosenoic acid | cytosol | - | LOC100753222 or LOC100753824 or Acot7 or Baat or LOC100756541 or Them5 or Them4 or LOC100772859 or LOC100773433 or LOC118238884 | -
Very-Long-Chain 3-Oxoacyl Coenzyme A Synthase | H+ + malonyl coa c24h33n7o19p3s + 9z-eicosenoyl coenzyme a => co2 + CoA + 3-oxo-11cis-docosenoyl coenzyme a | cytosol | - | Elovl5 or Elovl1 or Elovl4 or Elovl3 or Elovl7 or LOC100763438 or Elovl2 | -
Very-Long-Chain 3-Oxoacyl Coenzyme A Reductase | H+ + NADPH + 3-oxo-11cis-docosenoyl coenzyme a => NADP+ + 3(s)-hydroxy-11cis-docosenoyl coenzyme a | cytosol | - | Hsd17b12 | -
Very-Long-Chain (3R)-3-Hydroxyacyl Coenzyme A Dehydratase | 3(s)-hydroxy-11cis-docosenoyl coenzyme a => h2o + trans,cis-2,11-docosadienoyl coenzyme a | cytosol | - | Hacd3 or Higd2a or Hacd1 or Hacd4 or Hacd2 | -
Very-Long-Chain Enoyl Coenzyme A Reductase | H+ + NADPH + trans,cis-2,11-docosadienoyl coenzyme a => NADP+ + 11z-docosenoyl coenzyme a | cytosol | - | Tecr or Tecrl | -
Long-Chain-Fatty-Acid Coenzyme A Ligase | atp c10h12n5o13p3 + CoA + 11z-docosenoic acid <=> amp c10h12n5o7p + diphosphate + 11z-docosenoyl coenzyme a | cytosol | - | Acsl4 or Acsbg1 or Acsl3 or Acsbg2 or Slc27a2 or Acsl1 or Acsl6 or Acsl5 | -
Palmitoyl Coenzyme A Hydrolase | h2o + 11z-docosenoyl coenzyme a => H+ + CoA + 11z-docosenoic acid | cytosol | - | LOC100753222 or LOC100753824 or Acot7 or Baat or LOC100756541 or Them5 or Them4 or LOC100772859 or LOC100773433 or LOC118238884 | -
acyl-CoA thioesterase (C18:0) | h2o + stearoyl-coa (n-c18:0coa) => H+ + CoA + octadecanoate (n-c18:0) | cytosol | - | Acot7 or Acot11 or Acot13 or LOC100773433 | -
C180 fatty acid activation | atp c10h12n5o13p3 + CoA + octadecanoate (n-c18:0) => amp c10h12n5o7p + diphosphate + stearoyl-coa (n-c18:0coa) | cytosol | - | Acsl1 or Acsl3 or Acsbg1 or Acsl4 or Acsl6 or LOC100772169 or Acsbg2 or Acsl5 or LOC100773414 or Slc27a3 | -
RE0565 | H+ + stearoyl-coa (n-c18:0coa) + malonyl coa c24h33n7o19p3s => co2 + CoA + 3-oxoicosanoyl-coa(4-) | cytosol | 2.3.1.199 | Elovl4 or LOC100763438 or Elovl5 or Elovl2 | -
RE0566 | H+ + NADPH + 3-oxoicosanoyl-coa(4-) <=> NADP+ + 3-hydroxyeicosanoyl-coa (4-) | cytosol | - | - | -
RE0567 | 3-hydroxyeicosanoyl-coa (4-) <=> h2o + trans-2-icosenoyl-CoA(4-) | cytosol | - | - | -
RE0568 | H+ + NADPH + trans-2-icosenoyl-CoA(4-) <=> NADP+ + arachidyl coenzyme a | cytosol | - | Rpl14 | -
RE0569 | H+ + arachidyl coenzyme a + malonyl coa c24h33n7o19p3s => co2 + CoA + 3-oxodocosanoyl-coa(4-) | cytosol | - | Elovl4 or LOC100763438 or Elovl5 or Elovl2 | -
RE0570 | H+ + NADPH + 3-oxodocosanoyl-coa(4-) <=> NADP+ + 3-hydroxydocosanoyl-coa (4-) | cytosol | 1.1.1.330 | - | -
RE0571 | 3-hydroxydocosanoyl-coa (4-) <=> h2o + (2e)-docosenoyl coenzyme a | cytosol | 4.2.1.134 | - | -
Very-Long-Chain Enoyl Coenzyme A Reductase | H+ + NADPH + (2e)-docosenoyl coenzyme a => NADP+ + docosanoyl coenzyme a | cytosol | - | Tecr or Tecrl | -
acyl-CoA thioesterase (C22:0) | h2o + docosanoyl coenzyme a => H+ + CoA + behenate, docosanoate | cytosol | - | Acot7 or Acot11 or Acot13 or LOC100773433 or Acot6 | -
acyl-CoA thioesterase (C20:0) | h2o + arachidyl coenzyme a => H+ + CoA + arachidic acid | cytosol | - | Acot7 or Acot13 or LOC100773433 | -
fatty-acid--CoA ligase | atp c10h12n5o13p3 + CoA + arachidic acid => amp c10h12n5o7p + diphosphate + arachidyl coenzyme a | cytosol | - | Acsl1 or Acsl3 or Acsl4 or Acsl5 or Acsl6 or Acsbg2 or LOC100773414 | -
RE3110 | H+ + stearidonyl coenzyme a + malonyl coa c24h33n7o19p3s => co2 + CoA + 3-oxo-eicosa-8,11,14,17-all-cis-tetraenoyl-coa | cytosol | - | Elovl4 or LOC100763438 or Elovl5 or Elovl2 | -
RE3112 | H+ + NADPH + 3-oxo-eicosa-8,11,14,17-all-cis-tetraenoyl-coa <=> NADP+ + 3(s)-hydroxy-all-cis-8,11,14,17-eicosatetraenoyl-coa | cytosol | - | - | -
RE3113 | 3(s)-hydroxy-all-cis-8,11,14,17-eicosatetraenoyl-coa <=> h2o + eicosa-2e,8z,11z,14z,17z-pentaenoyl-coa | cytosol | - | - | -
RE3106 | H+ + NADPH + eicosa-2e,8z,11z,14z,17z-pentaenoyl-coa <=> NADP+ + eicosatetranoyl coenzyme a | cytosol | - | - | -
Palmitoyl Coenzyme A Hydrolase | h2o + eicosatetranoyl coenzyme a => H+ + CoA + eicosatetranoic acid | cytosol | - | LOC100753222 or LOC100753824 or Acot7 or Baat or LOC100756541 or Them5 or Them4 or LOC100772859 or LOC100773433 or LOC118238884 | -
fatty-acid--CoA ligase | atp c10h12n5o13p3 + CoA + eicosatetranoic acid => amp c10h12n5o7p + diphosphate + eicosatetranoyl coenzyme a | cytosol | - | Acsl1 or Acsl3 or Acsl4 or Acsl5 or Acsl6 or Acsbg1 or Slc27a6 | -
HMR 2484 | H+ + o2 + NADPH + eicosatetranoyl coenzyme a => 2 h2o + NADP+ + timnodonyl coenzyme a | cytosol | - | Fads2 or Fads1 or Fads3 | -
Palmitoyl Coenzyme A Hydrolase | h2o + timnodonyl coenzyme a => H+ + CoA + 5,8,11,14,17-eicosapentenoic acid | cytosol | - | LOC100753222 or LOC100753824 or Acot7 or Baat or LOC100756541 or Them5 or Them4 or LOC100772859 or LOC100773433 or LOC118238884 | -
fatty-acid--CoA ligase | atp c10h12n5o13p3 + CoA + 5,8,11,14,17-eicosapentenoic acid => amp c10h12n5o7p + diphosphate + timnodonyl coenzyme a | cytosol | - | Acsl1 or Acsl3 or Acsl4 or Acsl5 or Acsl6 or Acsbg1 or Slc27a6 | -
RE3120 | H+ + timnodonyl coenzyme a + malonyl coa c24h33n7o19p3s => co2 + CoA + 3-oxo-docosa-7,10,13,16,19-all-cis-pentaenoyl-coa | cytosol | - | Elovl4 or LOC100763438 or Elovl5 or Elovl2 | -
RE3121 | H+ + NADPH + 3-oxo-docosa-7,10,13,16,19-all-cis-pentaenoyl-coa <=> NADP+ + 3(s)-hydroxy-docosa-7,10,13,16,19-all-cis-pentaenoyl-coa | cytosol | - | - | -
RE3122 | 3(s)-hydroxy-docosa-7,10,13,16,19-all-cis-pentaenoyl-coa <=> h2o + 2-trans-7,10,13,16,19-all-cis-docosahexaenoyl-coa | cytosol | - | - | -
RE3119 | H+ + NADPH + 2-trans-7,10,13,16,19-all-cis-docosahexaenoyl-coa <=> NADP+ + clupanodonyl coa | cytosol | - | - | -
Palmitoyl Coenzyme A Hydrolase | h2o + clupanodonyl coa => H+ + CoA + clupanodonic acid | cytosol | - | LOC100753222 or LOC100753824 or Acot7 or Baat or LOC100756541 or Them5 or Them4 or LOC100772859 or LOC100773433 or LOC118238884 | -
fatty-acid--CoA ligase | atp c10h12n5o13p3 + CoA + clupanodonic acid => amp c10h12n5o7p + diphosphate + clupanodonyl coa | cytosol | - | Acsl1 or Acsl3 or Slc27a2 or Slc27a2 or Acsl4 or Acsl6 or LOC100772169 or Acsbg2 or Acsl5 or LOC100773414 | -
Prostaglandin-Endoperoxide Synthase | H+ + 2 o2 + NADPH + 5,8,11,14,17-eicosapentenoic acid => h2o + NADP+ + pgh3 | cytosol | - | Ptgs2 or Ptgs1 or Tbcb | -
RE3170 | H+ + eicosatetranoyl coenzyme a + malonyl coa c24h33n7o19p3s => co2 + CoA + 3-oxo-docosa-10,13,16,19-all-cis-tetraenoyl-coa | cytosol | - | Elovl4 or LOC100763438 or Elovl5 or Elovl2 | -
RE3171 | H+ + NADPH + 3-oxo-docosa-10,13,16,19-all-cis-tetraenoyl-coa <=> NADP+ + 3(s)-hydroxy-docosa-10,13,16,19-all-cis-tetraenoyl-coa | cytosol | - | - | -
RE3172 | 3(s)-hydroxy-docosa-10,13,16,19-all-cis-tetraenoyl-coa <=> h2o + trans,cis,cis,cis,cis-2,10,13,16,19-docosapentaenoyl-coa | cytosol | - | - | -
RE3169 | H+ + NADPH + trans,cis,cis,cis,cis-2,10,13,16,19-docosapentaenoyl-coa <=> NADP+ + all-cis-10,13,16,19-docosatetraenoyl-coa | cytosol | - | - | -
Long-Chain-Fatty-Acid Coenzyme A Ligase | atp c10h12n5o13p3 + CoA + 10z,13z,16z,19z-docosatetraenoic acid <=> amp c10h12n5o7p + diphosphate + all-cis-10,13,16,19-docosatetraenoyl-coa | cytosol | - | Acsl4 or Acsbg1 or Acsl3 or Acsbg2 or Slc27a2 or Acsl1 or Acsl6 or Acsl5 | -
Palmitoyl Coenzyme A Hydrolase | h2o + all-cis-10,13,16,19-docosatetraenoyl-coa => H+ + CoA + 10z,13z,16z,19z-docosatetraenoic acid | cytosol | - | LOC100753222 or LOC100753824 or Acot7 or Baat or LOC100756541 or Them5 or Them4 or LOC100772859 or LOC100773433 or LOC118238884 | -
RE3174 | H+ + malonyl coa c24h33n7o19p3s + all-cis-10,13,16,19-docosatetraenoyl-coa => co2 + CoA + 3-oxo-tetracosa-12,15,18,21-all-cis-tetraenoyl-coa | cytosol | - | Elovl4 or LOC100763438 or Elovl5 or Elovl2 | -
Very-Long-Chain 3-Oxoacyl Coenzyme A Synthase | H+ + (9Z,12Z,15Z-Octadecatrienoyl) coenzyme A + malonyl coa c24h33n7o19p3s => co2 + CoA + 3-oxoeicosa-cis,cis,cis-11,14,17-trienoyl coenzyme a | cytosol | - | Elovl5 or Elovl1 or Elovl4 or Elovl3 or Elovl7 or LOC100763438 or Elovl2 | -
Very-Long-Chain 3-Oxoacyl Coenzyme A Reductase | H+ + NADPH + 3-oxoeicosa-cis,cis,cis-11,14,17-trienoyl coenzyme a => NADP+ + (3s)-hydroxy-eicosa-cis,cis,cis-11,14,17-trienoyl coenzyme a | cytosol | - | Hsd17b12 | -
Very-Long-Chain (3R)-3-Hydroxyacyl Coenzyme A Dehydratase | (3s)-hydroxy-eicosa-cis,cis,cis-11,14,17-trienoyl coenzyme a => h2o + trans,cis,cis,cis-2,11,14,17-eicosatetraenoyl coenzyme a | cytosol | - | Hacd3 or Higd2a or Hacd1 or Hacd4 or Hacd2 | -
Very-Long-Chain Enoyl Coenzyme A Reductase | H+ + NADPH + trans,cis,cis,cis-2,11,14,17-eicosatetraenoyl coenzyme a => NADP+ + 11z,14z,17z-eicosatrienoyl coenzyme a | cytosol | - | Tecr or Tecrl | -
Long-Chain-Fatty-Acid Coenzyme A Ligase | atp c10h12n5o13p3 + CoA + 11z,14z,17z-eicosatrienoic acid <=> amp c10h12n5o7p + diphosphate + 11z,14z,17z-eicosatrienoyl coenzyme a | cytosol | - | Acsl4 or Acsbg1 or Acsl3 or Acsbg2 or Slc27a2 or Acsl1 or Acsl6 or Acsl5 | -
Palmitoyl Coenzyme A Hydrolase | h2o + 11z,14z,17z-eicosatrienoyl coenzyme a => H+ + CoA + 11z,14z,17z-eicosatrienoic acid | cytosol | - | LOC100753222 or LOC100753824 or Acot7 or Baat or LOC100756541 or Them5 or Them4 or LOC100772859 or LOC100773433 or LOC118238884 | -
Very-Long-Chain 3-Oxoacyl Coenzyme A Synthase | H+ + malonyl coa c24h33n7o19p3s + 11z,14z,17z-eicosatrienoyl coenzyme a => co2 + CoA + 3-oxo-docosa-13,16,19-all-cis-trienoyl coenzyme a | cytosol | - | Elovl5 or Elovl1 or Elovl4 or Elovl3 or Elovl7 or LOC100763438 or Elovl2 | -
Very-Long-Chain 3-Oxoacyl Coenzyme A Reductase | H+ + NADPH + 3-oxo-docosa-13,16,19-all-cis-trienoyl coenzyme a => NADP+ + 3(s)-hydroxy-docosa-13,16,19-all-cis-trienoyl coenzyme a | cytosol | - | Hsd17b12 | -
Very-Long-Chain (3R)-3-Hydroxyacyl Coenzyme A Dehydratase | 3(s)-hydroxy-docosa-13,16,19-all-cis-trienoyl coenzyme a => h2o + trans,cis,cis,cis-2,13,16,19-docosatetraenoyl coenzyme a | cytosol | - | Hacd3 or Higd2a or Hacd1 or Hacd4 or Hacd2 | -
Very-Long-Chain Enoyl Coenzyme A Reductase | H+ + NADPH + trans,cis,cis,cis-2,13,16,19-docosatetraenoyl coenzyme a => NADP+ + 13z,16z,19z-docosatrienoyl coenzyme a | cytosol | - | Tecr or Tecrl | -
Long-Chain-Fatty-Acid Coenzyme A Ligase | atp c10h12n5o13p3 + CoA + 13z,16z,19z-docosatrienoic acid <=> amp c10h12n5o7p + diphosphate + 13z,16z,19z-docosatrienoyl coenzyme a | cytosol | - | Acsl4 or Acsbg1 or Acsl3 or Acsbg2 or Slc27a2 or Acsl1 or Acsl6 or Acsl5 | -
Palmitoyl Coenzyme A Hydrolase | h2o + 13z,16z,19z-docosatrienoyl coenzyme a => H+ + CoA + 13z,16z,19z-docosatrienoic acid | cytosol | - | LOC100753222 or LOC100753824 or Acot7 or Baat or LOC100756541 or Them5 or Them4 or LOC100772859 or LOC100773433 or LOC118238884 | -
acyl-coenzyme A thioesterase (n-C18:1CoA) | h2o + cis-vaccenoyl CoA => H+ + CoA + vaccenic acid | cytosol | - | Acot7 or Acot11 or Acot13 or Acot12 or Them4 | -
fatty-acid--CoA ligase (n-C18:12) | atp c10h12n5o13p3 + CoA + vaccenic acid => amp c10h12n5o7p + diphosphate + cis-vaccenoyl CoA | cytosol | - | Acsl1 or Acsl3 or Acsbg1 or Acsl4 or Acsl6 or LOC100772169 or Acsbg2 or Acsl5 or LOC100773414 or Slc27a3 | -
Very-Long-Chain 3-Oxoacyl Coenzyme A Synthase | H+ + cis-vaccenoyl CoA + malonyl coa c24h33n7o19p3s => co2 + CoA + (13Z)-3-oxoicosenoyl-CoA(4-) | cytosol | - | Elovl5 or Elovl1 or Elovl4 or Elovl3 or Elovl7 or LOC100763438 or Elovl2 | -
Very-Long-Chain 3-Oxoacyl Coenzyme A Reductase | H+ + NADPH + (13Z)-3-oxoicosenoyl-CoA(4-) => NADP+ + 3(s)-hydroxy-13-cis-eicosenoyl coenzyme a | cytosol | - | Hsd17b12 | -
Very-Long-Chain (3R)-3-Hydroxyacyl Coenzyme A Dehydratase | 3(s)-hydroxy-13-cis-eicosenoyl coenzyme a => h2o + trans,cis-2,13-eicosadienoyl coenzyme a | cytosol | - | Hacd3 or Higd2a or Hacd1 or Hacd4 or Hacd2 | -
Very-Long-Chain Enoyl Coenzyme A Reductase | H+ + NADPH + trans,cis-2,13-eicosadienoyl coenzyme a => NADP+ + 13z-eicosenoyl coenzyme a | cytosol | - | Tecr or Tecrl | -
Long-Chain-Fatty-Acid Coenzyme A Ligase | atp c10h12n5o13p3 + CoA + 13z-eicosenoic acid <=> amp c10h12n5o7p + diphosphate + 13z-eicosenoyl coenzyme a | cytosol | - | Acsl4 or Acsbg1 or Acsl3 or Acsbg2 or Slc27a2 or Acsl1 or Acsl6 or Acsl5 | -
Palmitoyl Coenzyme A Hydrolase | h2o + 13z-eicosenoyl coenzyme a => H+ + CoA + 13z-eicosenoic acid | cytosol | - | LOC100753222 or LOC100753824 or Acot7 or Baat or LOC100756541 or Them5 or Them4 or LOC100772859 or LOC100773433 or LOC118238884 | -
Long-Chain-Fatty-Acid Coenzyme A Ligase | atp c10h12n5o13p3 + CoA + tridecanoic acid <=> amp c10h12n5o7p + diphosphate + tridecanoyl coenzyme a | cytosol | - | Acsl4 or Acsbg1 or Acsl3 or Acsbg2 or Slc27a2 or Acsl1 or Acsl6 or Acsl5 | -
Palmitoyl Coenzyme A Hydrolase | h2o + tridecanoyl coenzyme a => H+ + CoA + tridecanoic acid | cytosol | - | LOC100753222 or LOC100753824 or Acot7 or Baat or LOC100756541 or Them5 or Them4 or LOC100772859 or LOC100773433 or LOC118238884 | -
Very-Long-Chain 3-Oxoacyl Coenzyme A Synthase | H+ + nervonyl coenzyme a + malonyl coa c24h33n7o19p3s => co2 + CoA + 3-oxo-hexacosenoyl coenzyme a | cytosol | - | Elovl5 or Elovl1 or Elovl4 or Elovl3 or Elovl7 or LOC100763438 or Elovl2 | -
Very-Long-Chain 3-Oxoacyl Coenzyme A Reductase | H+ + NADPH + 3-oxo-hexacosenoyl coenzyme a => NADP+ + 3(s)-hydroxy-hexacosenoyl coenzyme a | cytosol | - | Hsd17b12 | -
Very-Long-Chain (3R)-3-Hydroxyacyl Coenzyme A Dehydratase | 3(s)-hydroxy-hexacosenoyl coenzyme a => h2o + trans,cis-2,17-hexacosadienoyl coenzyme a | cytosol | - | Hacd3 or Higd2a or Hacd1 or Hacd4 or Hacd2 | -
Very-Long-Chain Enoyl Coenzyme A Reductase | H+ + NADPH + trans,cis-2,17-hexacosadienoyl coenzyme a => NADP+ + 17z-hexacosenoyl coenzyme a | cytosol | - | Tecr or Tecrl | -
Long-Chain-Fatty-Acid Coenzyme A Ligase | atp c10h12n5o13p3 + CoA + 17z-hexacosenoic acid <=> amp c10h12n5o7p + diphosphate + 17z-hexacosenoyl coenzyme a | cytosol | - | Acsl4 or Acsbg1 or Acsl3 or Acsbg2 or Slc27a2 or Acsl1 or Acsl6 or Acsl5 | -
Palmitoyl Coenzyme A Hydrolase | h2o + 17z-hexacosenoyl coenzyme a => H+ + CoA + 17z-hexacosenoic acid | cytosol | - | LOC100753222 or LOC100753824 or Acot7 or Baat or LOC100756541 or Them5 or Them4 or LOC100772859 or LOC100773433 or LOC118238884 | -
Very-Long-Chain 3-Oxoacyl Coenzyme A Synthase | H+ + malonyl coa c24h33n7o19p3s + 6Z,9Z-octadecadienoyl-CoA => co2 + CoA + 3-oxo-eicosadienoyl coenzyme a | cytosol | - | Elovl5 or Elovl1 or Elovl4 or Elovl3 or Elovl7 or LOC100763438 or Elovl2 | -
Very-Long-Chain 3-Oxoacyl Coenzyme A Reductase | H+ + NADPH + 3-oxo-eicosadienoyl coenzyme a => NADP+ + 3(s)-hydroxy-3-oxo-eicosadienoyl coenzyme a | cytosol | - | Hsd17b12 | -
Very-Long-Chain (3R)-3-Hydroxyacyl Coenzyme A Dehydratase | 3(s)-hydroxy-3-oxo-eicosadienoyl coenzyme a => h2o + trans,cis-2,8,11-eicosatrienoyl coenzyme a | cytosol | - | Hacd3 or Higd2a or Hacd1 or Hacd4 or Hacd2 | -
Very-Long-Chain Enoyl Coenzyme A Reductase | H+ + NADPH + trans,cis-2,8,11-eicosatrienoyl coenzyme a => NADP+ + 8z,11z-eicosadienoyl coenzyme a | cytosol | - | Tecr or Tecrl | -
Long-Chain-Fatty-Acid Coenzyme A Ligase | atp c10h12n5o13p3 + CoA + 8z,11z-eicosadienoic acid <=> amp c10h12n5o7p + diphosphate + 8z,11z-eicosadienoyl coenzyme a | cytosol | - | Acsl4 or Acsbg1 or Acsl3 or Acsbg2 or Slc27a2 or Acsl1 or Acsl6 or Acsl5 | -
Palmitoyl Coenzyme A Hydrolase | h2o + 8z,11z-eicosadienoyl coenzyme a => H+ + CoA + 8z,11z-eicosadienoic acid | cytosol | - | LOC100753222 or LOC100753824 or Acot7 or Baat or LOC100756541 or Them5 or Them4 or LOC100772859 or LOC100773433 or LOC118238884 | -
HMR 2365 | H+ + o2 + NADPH + 8z,11z-eicosadienoyl coenzyme a => 2 h2o + NADP+ + 5z,8z,11z-eicosatrienoyl coenzyme a | cytosol | - | Fads2 or Fads1 or Fads3 | -
Long-Chain-Fatty-Acid Coenzyme A Ligase | atp c10h12n5o13p3 + CoA + 5z,8z,11z-eicosatrienoic acid <=> amp c10h12n5o7p + H+ + diphosphate + 5z,8z,11z-eicosatrienoyl coenzyme a | cytosol | - | Acsl4 or Acsbg1 or Acsl3 or Acsbg2 or Slc27a2 or Acsl1 or Acsl6 or Acsl5 | -
Palmitoyl Coenzyme A Hydrolase | h2o + 5z,8z,11z-eicosatrienoyl coenzyme a => CoA + 5z,8z,11z-eicosatrienoic acid | cytosol | - | LOC100753222 or LOC100753824 or Acot7 or Baat or LOC100756541 or Them5 or Them4 or LOC100772859 or LOC100773433 or LOC118238884 | -
Very-Long-Chain 3-Oxoacyl Coenzyme A Synthase | H+ + malonyl coa c24h33n7o19p3s + cis,cis-11,14-eicosadienoyl-coa => co2 + CoA + 3-oxodocasa-cis,cis-13,16-dienoyl coenzyme a | cytosol | - | Elovl5 or Elovl1 or Elovl4 or Elovl3 or Elovl7 or LOC100763438 or Elovl2 | -
Very-Long-Chain 3-Oxoacyl Coenzyme A Reductase | H+ + NADPH + 3-oxodocasa-cis,cis-13,16-dienoyl coenzyme a => NADP+ + (3s)-hydroxy-docasa-cis,cis-13,16-dienoyl coenzyme a | cytosol | - | Hsd17b12 | -
Very-Long-Chain (3R)-3-Hydroxyacyl Coenzyme A Dehydratase | (3s)-hydroxy-docasa-cis,cis-13,16-dienoyl coenzyme a => h2o + trans,cis,cis-2,13,16-docasatrienoyl coenzyme a | cytosol | - | Hacd3 or Higd2a or Hacd1 or Hacd4 or Hacd2 | -
Very-Long-Chain Enoyl Coenzyme A Reductase | H+ + NADPH + trans,cis,cis-2,13,16-docasatrienoyl coenzyme a => NADP+ + 13z,16z-docosadienoyl coenzyme a | cytosol | - | Tecr or Tecrl | -
Long-Chain-Fatty-Acid Coenzyme A Ligase | atp c10h12n5o13p3 + CoA + 13z,16z-docosadienoic acid <=> amp c10h12n5o7p + diphosphate + 13z,16z-docosadienoyl coenzyme a | cytosol | - | Acsl4 or Acsbg1 or Acsl3 or Acsbg2 or Slc27a2 or Acsl1 or Acsl6 or Acsl5 | -
Palmitoyl Coenzyme A Hydrolase | h2o + 13z,16z-docosadienoyl coenzyme a => H+ + CoA + 13z,16z-docosadienoic acid | cytosol | - | LOC100753222 or LOC100753824 or Acot7 or Baat or LOC100756541 or Them5 or Them4 or LOC100772859 or LOC100773433 or LOC118238884 | -
b-ketoacyl synthetase (palmitate, n-C16:0) | 20 H+ + 14 NADPH + acetyl-coa + 7 malonyl coa c24h33n7o19p3s => 6 h2o + 7 co2 + 14 NADP+ + 8 CoA + hexadecanoate (n-c16:0) | cytosol | 2.3.1.41, 2.3.1.85 | Fasn or (Fasn and LOC100763438) or Elovl5 or Elovl2 | -
C160 fatty acid activation | atp c10h12n5o13p3 + CoA + hexadecanoate (n-c16:0) => amp c10h12n5o7p + diphosphate + palmitoyl-coa (n-c16:0coa) | cytosol | - | Acsl1 or Acsl3 or Acsbg1 or Acsl4 or Acsl6 or LOC100772169 or Acsbg2 or Acsl5 or LOC100773414 or Slc27a3 | -
acyl-CoA thioesterase (C16:0) | h2o + palmitoyl-coa (n-c16:0coa) => H+ + CoA + hexadecanoate (n-c16:0) | cytosol | - | Acot7 or Acot11 or Acot13 or Acot12 or Them4 | -
Stearoyl Coenzyme A 9-Desaturase | H+ + o2 + NADPH + palmitoyl-coa (n-c16:0coa) => 2 h2o + NADP+ + 7z-hexadecenoyl coenzyme a | cytosol | - | LOC100750890 or Scd5 | -
Long-Chain-Fatty-Acid Coenzyme A Ligase | atp c10h12n5o13p3 + CoA + 7z-hexadecenoic acid <=> amp c10h12n5o7p + diphosphate + 7z-hexadecenoyl coenzyme a | cytosol | - | Acsl4 or Acsbg1 or Acsl3 or Acsbg2 or Slc27a2 or Acsl1 or Acsl6 or Acsl5 | -
Palmitoyl Coenzyme A Hydrolase | h2o + 7z-hexadecenoyl coenzyme a => H+ + CoA + 7z-hexadecenoic acid | cytosol | - | LOC100753222 or LOC100753824 or Acot7 or Baat or LOC100756541 or Them5 or Them4 or LOC100772859 or LOC100773433 or LOC118238884 | -
Malonyl-CoA-ACP transacylase | acyl carrier protein + malonyl coa c24h33n7o19p3s <=> CoA + malonyl-[acyl-carrier protein] | cytosol | 2.3.1.-, 2.3.1.0, 2.3.1.39 | Fasn | -
Fatty-Acid Synthase | H+ + malonyl-[acyl-carrier protein] + propanoyl-acp => co2 + acyl carrier protein + 3-oxopentanoyl-acp | cytosol | - | Fasn | -
Fatty-Acid Synthase | propanoyl-coa + acyl carrier protein => CoA + propanoyl-acp | cytosol | - | Fasn | -
Fatty-Acid Synthase | H+ + NADPH + 3-oxopentanoyl-acp => NADP+ + 3-hydroxypentanoyl-acp | cytosol | - | Fasn | -
Fatty-Acid Synthase | 3-hydroxypentanoyl-acp => h2o + (2e)-pentenoyl-acp | cytosol | - | Fasn | -
Fatty-Acid Synthase | H+ + NADPH + (2e)-pentenoyl-acp => NADP+ + pentanoyl-acp | cytosol | - | Fasn | -
Fatty-Acid Synthase | H+ + malonyl-[acyl-carrier protein] + pentanoyl-acp => co2 + acyl carrier protein + 3-oxoheptanoyl-acp | cytosol | - | Fasn | -
Fatty-Acid Synthase | H+ + NADPH + 3-oxoheptanoyl-acp => NADP+ + 3-hydroxyheptanoyl-acp | cytosol | - | Fasn | -
Fatty-Acid Synthase | 3-hydroxyheptanoyl-acp => h2o + (2e)-heptenoyl-acp | cytosol | - | Fasn | -
Fatty-Acid Synthase | H+ + NADPH + (2e)-heptenoyl-acp => NADP+ + heptanoyl-acp | cytosol | - | Fasn | -
Fatty-Acid Synthase | H+ + malonyl-[acyl-carrier protein] + heptanoyl-acp => co2 + acyl carrier protein + 3-oxononanoyl-acp | cytosol | - | Fasn | -
Fatty-Acid Synthase | H+ + NADPH + 3-oxononanoyl-acp => NADP+ + 3-hydroxynonanoyl-acp | cytosol | - | Fasn | -
Fatty-Acid Synthase | 3-hydroxynonanoyl-acp => h2o + (2e)-nonenoyl-acp | cytosol | - | Fasn | -
Fatty-Acid Synthase | H+ + NADPH + (2e)-nonenoyl-acp => NADP+ + nonanoyl-acp | cytosol | - | Fasn | -
Fatty-Acid Synthase | H+ + malonyl-[acyl-carrier protein] + nonanoyl-acp => co2 + acyl carrier protein + 3-oxoundecanoyl-acp | cytosol | - | Fasn | -
Fatty-Acid Synthase | H+ + NADPH + 3-oxoundecanoyl-acp => NADP+ + 3-hydroxyundecanoyl-acp | cytosol | - | Fasn | -
Fatty-Acid Synthase | 3-hydroxyundecanoyl-acp => h2o + (2e)-undecenoyl-acp | cytosol | - | Fasn | -
Fatty-Acid Synthase | H+ + NADPH + (2e)-undecenoyl-acp => NADP+ + undecanoyl-acp | cytosol | - | Fasn | -
Fatty-Acid Synthase | H+ + malonyl-[acyl-carrier protein] + undecanoyl-acp => co2 + acyl carrier protein + 3-oxotridecanoyl-acp | cytosol | - | Fasn | -
Fatty-Acid Synthase | H+ + NADPH + 3-oxotridecanoyl-acp => NADP+ + 3-hydroxytridecanoyl-acp | cytosol | - | Fasn | -
Fatty-Acid Synthase | 3-hydroxytridecanoyl-acp => h2o + (2e)-tridecenoyl-acp | cytosol | - | Fasn | -
Fatty-Acid Synthase | H+ + NADPH + (2e)-tridecenoyl-acp => NADP+ + tridecanoyl-acp | cytosol | - | Fasn | -
Oleoyl-[Acyl-Carrier-Protein] Hydrolase | h2o + tridecanoyl-acp => tridecanoic acid + acyl carrier protein | cytosol | - | Olah or Fasn | -
Fatty-Acid Synthase | H+ + malonyl-[acyl-carrier protein] + tridecanoyl-acp => co2 + acyl carrier protein + 3-oxopentadecanoyl-acp | cytosol | - | Fasn | -
Fatty-Acid Synthase | H+ + NADPH + 3-oxopentadecanoyl-acp => NADP+ + 3-hydroxypentadecanoyl-acp | cytosol | - | Fasn | -
Fatty-Acid Synthase | 3-hydroxypentadecanoyl-acp => h2o + (2e)-pentadecenoyl-acp | cytosol | - | Fasn | -
Fatty-Acid Synthase | H+ + NADPH + (2e)-pentadecenoyl-acp => NADP+ + pentadecanoyl-acp | cytosol | - | Fasn | -